Ubiquinone and other terpenoid-quinone biosynthesis in Saccharomyces cerevisiae S288C
Subsystem of The Consensus Genome-Scale Metabolic Model of Yeast (hongzhonglu/digital_cell_course), a genome-scale metabolic model of Saccharomyces cerevisiae S288C. It holds 6 reactions and 8 genes.

1. 3-hexaprenyl-4,5-dihydroxybenzoate hydroxylase (r_0043)
   3-hexaprenyl-4-hydroxybenzoic acid + 0.5 oxygen → 3-hexaprenyl-4,5-dihydroxybenzoic acid  (cytoplasm)
   Genes: YAH1 [YPL252C] or ARH1 [YDR376W]
   Evidence: PMID 15792955

2. 4-hydroxybenzoate formation (r_0070)
   4-hydroxybenzoyl-CoA + H2O → 4-hydroxybenzoate + coenzyme A + H+  (mitochondrion)
   Evidence: PMID 11583838

3. geranylgeranyltranstransferase (r_0461)
   geranylgeranyl diphosphate + isopentenyl diphosphate → diphosphate + pentaprenyl diphosphate  (cytoplasm)
   Evidence: PMID 15792955

4. quinone oxidoreductase (r_0963), EC 1.14.13.-, 2.1.1.114, 2.1.1.201, 2.1.1.64, 2.7.-.-
   2-hexaprenyl-6-methoxy-3-methyl-1,4-benzoquinone + H+ + NADH + oxygen → 2-hexaprenyl-5-hydroxy-6-methoxy-3-methyl-1,4-benzoquinone + H2O + NAD  (mitochondrion)
   Genes: COQ4 [YDR204W] and COQ6 [YGR255C] and COQ9 [YLR201C] and COQ5 [YML110C] and COQ3 [YOL096C] and CAT5 [YOR125C]

5. hexaprenyldihydroxybenzoate methyltransferase (r_0532), EC 1.14.13.-, 2.1.1.114, 2.1.1.201, 2.1.1.64, 2.7.-.-
   2-hexaprenyl-5-hydroxy-6-methoxy-3-methyl-1,4-benzoquinone + H+ + S-adenosyl-L-methionine → S-adenosyl-L-homocysteine + ubiquinol-6  (mitochondrion)
   Genes: COQ4 [YDR204W] and COQ6 [YGR255C] and COQ9 [YLR201C] and COQ5 [YML110C] and COQ3 [YOL096C] and CAT5 [YOR125C]

6. chorismate pyruvate lyase (r_1685)
   chorismate → 4-hydroxybenzoate + pyruvate  (cytoplasm)